. (ModelSEED/MicrobiomeNotebooks): Valine, leucine and isoleucine degradation
Organism: Segatella copri DSM 18205
3 reactions and 1 gene.
The model file names no subsystems; reactions are grouped by the subsystem or pathway that their identifiers have in BiGG, VMH, KEGG or MetaCyc, so a group may be only a fragment of its pathway.

1. L-Isoleucine:2-oxoglutarate aminotransferase (rxn01575_c0), EC 2.6.1.42
   2-Oxoglutarate + L-Isoleucine ⇌ L-Glutamate + 3MOP  (cytosol)
   Genes: IHFGKI_00155

2. L-Valine:2-oxoglutarate aminotransferase (rxn00903_c0), EC 2.6.1.42, 2.6.1.6
   2-Oxoglutarate + L-Valine ⇌ L-Glutamate + 3-Methyl-2-oxobutanoate  (cytosol)
   Genes: IHFGKI_00155

3. L-Leucine:2-oxoglutarate aminotransferase (rxn00806_c0), EC 2.6.1.42, 2.6.1.6, 2.6.1.67
   2-Oxoglutarate + L-Leucine ⇌ L-Glutamate + 4MOP  (cytosol)
   Genes: IHFGKI_00155